folate transformations I in an organism or community that the file does not name
Subsystem of akk_GCF_000020225.1 (Zhangjyfree/fast-mic-manuscript), a genome-scale metabolic model of an organism or community that the file does not name. It holds 9 reactions and 5 genes.

1. 5-Methyltetrahydrofolate:L-homocysteine S-methyltransferase, EC 2.1.1.13
   Homocysteine + 5-Methyltetrahydrofolate -> L-Methionine + Tetrahydrofolate  (cytosol)
   Genes: NC_010655_1_1971
   KEGG R00946; MetaNetX MNXR101481

2. Formate:tetrahydrofolate ligase (ADP-forming), EC 6.3.4.3
   ATP + Formate + Tetrahydrofolate -> Phosphate + ADP + 10-Formyltetrahydrofolate  (cytosol)
   Genes: NC_010655_1_1871
   KEGG R00943; MetaNetX MNXR99672

3. 5,10-Methenyltetrahydrofolate 5-hydrolase(decyclizing), EC 3.5.4.9
   H2O + 5-10-Methenyltetrahydrofolate <-> H+ + 10-Formyltetrahydrofolate  (cytosol)
   Genes: NC_010655_1_1644
   KEGG R01655; MetaNetX MNXR101748

4. 5,10-Methylenetetrahydrofolate:glycine hydroxymethyltransferase, EC 2.1.2.1
   H2O + Glycine + 5-10-Methylenetetrahydrofolate <-> L-Serine + Tetrahydrofolate  (cytosol)
   Genes: NC_010655_1_1633
   KEGG R00945; MetaNetX MNXR100142

5. 5,10-methylenetetrahydromethanopterin:glycine hydroxymethyltransferase, EC 2.1.2.1
   L-Serine + H4MPT -> H2O + Glycine + 5,10-Methylenetetrahydromethanopterin  (cytosol)
   Genes: NC_010655_1_1633 Closed in the default model.

6. glycine synthase, EC 1.4.4.2
   NAD + Glycine + Tetrahydrofolate -> CO2 + NH3 + NADH + 5-10-Methylenetetrahydrofolate  (cytosol)
   Genes: NC_010655_1_451
   KEGG R01221; MetaNetX MNXR100330

7. 5,10-methylenetetrahydrofolate:NADP+ oxidoreductase, EC 1.5.1.5
   NADP + 5-10-Methylenetetrahydrofolate <-> NADPH + 5-10-Methenyltetrahydrofolate  (cytosol)
   Genes: NC_010655_1_1644
   KEGG R01220; MetaNetX MNXR101749

8. 5-Formyltetrahydrofolate cyclo-ligase (ADP-forming), EC 6.3.3.2
   ATP + 5-Formyltetrahydrofolate -> Phosphate + ADP + 5-10-Methenyltetrahydrofolate  (cytosol)
   KEGG R02301; MetaNetX MNXR99668

9. 5-methyltetrahydropteroyltri-L-glutamate:L-selenohomocysteine Se-methyltransferase, EC 2.1.1.13
   5-Methyltetrahydropteroyltri-L-glutamate + Selenohomocysteine <-> Tetrahydropteroyltri-L-glutamate + Selenomethionine  (cytosol)
   Genes: NC_010655_1_1971